Cardiolipin Biosynthesis CL(i-13:0/i-14:0/i-19:0/i-13:0) (SMP0057780, PW058705)

Organism: Homo sapiens
Category: Disease

Description
Cardiolipin (CL) is an important component of the inner mitochondrial membrane where it constitutes about 20% of the total lipid composition. It is essential for the optimal function of numerous enzymes that are involved in mitochondrial energy metabolism. (Wikipedia) Cardiolipin biosynthesis occurs mainly in the mitochondria, but there also exists an alternative synthesis route for CDP-diacylglycerol that takes place in the endoplasmic reticulum. This second route may supplement this pathway. All membrane-localized enzymes are coloured dark green in the image. First, dihydroxyacetone phosphate (or glycerone phosphate) from glycolysis is used by the cytosolic enzyme glycerol-3-phosphate dehydrogenase [NAD(+)] to synthesize sn-glycerol 3-phosphate. Second, the mitochondrial outer membrane enzyme glycerol-3-phosphate acyltransferase esterifies an acyl-group to the sn-1 position of sn-glycerol 3-phosphate to form 1-acyl-sn-glycerol 3-phosphate (lysophosphatidic acid or LPA). Third, the enzyme 1-acyl-sn-glycerol-3-phosphate acyltransferase converts LPA into phosphatidic acid (PA or 1,2-diacyl-sn-glycerol 3-phosphate) by esterifying an acyl-group to the sn-2 position of the glycerol backbone. PA is then transferred to the inner mitochondrial membrane to continue cardiolipin synthesis. Fourth, magnesium-dependent phosphatidate cytidylyltransferase catalyzes the conversion of PA into CDP-diacylglycerol. Fifth, CDP-diacylglycerol--glycerol-3-phosphate 3-phosphatidyltransferase synthesizes phosphatidylglycerophosphate (PGP). Sixth, phosphatidylglycerophosphatase and protein-tyrosine phosphatase dephosphorylates PGP to form phosphatidylglycerol (PG). Last, cardiolipin synthase catalyzes the synthesis of cardiolipin by transferring a phosphatidyl group from a second CDP-diacylglycerol to PG. It requires a divalent metal cation cofactor. Newly synthesized cardiolipins undergo remodeling, a process carried out by the enzyme tafazzin. A mutated tafazzin gene disrupts this post-synthetic remodeling and causes Barth syndrome (BTHS), an X-linked human disease (PMID: 16973164). BTHS patients seem to lack acyl specificity and consequently, many potential cardiolipin species can exist (PMID: 16226238).

Proteins
Phosphatidate cytidylyltransferase 2 (CDS2, O95674); Cardiolipin synthase (CRLS1, Q9UJA2); CDP-diacylglycerol--glycerol-3-phosphate 3-phosphatidyltransferase, mitochondrial (PGS1, Q32NB8); Glycerol-3-phosphate acyltransferase 1, mitochondrial (GPAM, Q9HCL2); Glycerol-3-phosphate dehydrogenase [NAD(+)], cytoplasmic (GPD1, P21695); Phosphatidylglycerophosphatase and protein-tyrosine phosphatase 1 (PTPMT1, Q8WUK0); 1-acyl-sn-glycerol-3-phosphate acyltransferase epsilon (AGPAT5, Q9NUQ2)

Metabolites
CDP-DG(i-13:0/i-14:0); CDP-DG(i-19:0/i-13:0); CL(i-13:0/i-14:0/i-19:0/i-13:0); Coenzyme A; Cytidine monophosphate; Cytidine triphosphate; Dihydroxyacetone phosphate; Glycerol 3-phosphate; Hydrogen Ion; Isotetradecanoyl-CoA; Isotridecanoyl-CoA; LPA(i-13:0/0:0); NAD; NADH; PA(i-13:0/i-14:0); PG(i-13:0/i-14:0); PGP(i-13:0/i-14:0); Phosphate; Pyrophosphate; Water

Reactions
1. NADH + Dihydroxyacetone phosphate + Hydrogen Ion => NAD + Glycerol 3-phosphate; catalyst: Glycerol-3-phosphate dehydrogenase [NAD(+)], cytoplasmic (GPD1)
2. Isotridecanoyl-CoA + Glycerol 3-phosphate => Coenzyme A + LPA(i-13:0/0:0); catalyst: Glycerol-3-phosphate acyltransferase 1, mitochondrial (GPAM)
3. LPA(i-13:0/0:0) + Isotetradecanoyl-CoA => Coenzyme A + PA(i-13:0/i-14:0); catalyst: 1-acyl-sn-glycerol-3-phosphate acyltransferase epsilon (AGPAT5)
4. Cytidine triphosphate + PA(i-13:0/i-14:0) => CDP-DG(i-13:0/i-14:0) + Pyrophosphate; catalyst: Phosphatidate cytidylyltransferase 2 (CDS2); EC 2.7.7.41
5. CDP-DG(i-13:0/i-14:0) + Glycerol 3-phosphate => Cytidine monophosphate + PGP(i-13:0/i-14:0); catalyst: CDP-diacylglycerol--glycerol-3-phosphate 3-phosphatidyltransferase, mitochondrial (PGS1); EC 2.7.8.5
6. Water + PGP(i-13:0/i-14:0) => Phosphate + PG(i-13:0/i-14:0); catalyst: Phosphatidylglycerophosphatase and protein-tyrosine phosphatase 1 (PTPMT1)
7. CDP-DG(i-19:0/i-13:0) + PG(i-13:0/i-14:0) => Cytidine monophosphate + CL(i-13:0/i-14:0/i-19:0/i-13:0); catalyst: Cardiolipin synthase (CRLS1)

Linked pathways
Glycolysis via Dihydroxyacetone phosphate

References
PMID 16678169, PMID 21173190, PMID 22409430, PMID 18238778, PMID 16460752, PMID 24549054, PMID 7772607, PMID 14702039, PMID 17974005